Pathway: Carbon fixation pathways in prokaryotes - Endosymbiont of Acanthamoeba sp. UWC8
KEGG pathway eaa00720
Organism: Endosymbiont of Acanthamoeba sp. UWC8 (Prokaryotes > Bacteria > Alphaproteobacteria > unclassified Holosporaceae)
Projected from a reference pathway through KEGG orthologs, so not all of it need apply to this organism.
Class: Metabolism > Energy metabolism

Carbon fixation is an important pathway for autotrophs living in various environments. Plants and cyanobacteria fix CO2 as organic compounds using solar energy mainly by the reductive pentose phosphate cycle (also called Calvin cycle, Calvin-Benson cycle, or Calvin-Benson-Bassham cycle). There are, at least, five additional carbon fixation pathways known to exist in autotrophic bacteria and archaea, which differ in reducing compounds, energy source, and oxygen sensitivity of enzymes. (i) The reductive citric acid cycle (Arnon-Buchanan cycle) is found in microaerophiles and anaerobes, such as green sulfur bacteria. In one complete turn of this cycle, four molecules of CO2 are fixed by the enzymes that are sensitive to oxygen, resulting in the production of one molecule of oxaloacetate, which is itself an intermediate of the cycle. (ii) The reductive acetyl-CoA pathway (Wood-Ljungdahl pathway) is found in strictly anaerobic bacteria and archaea (Proteobacteria, Planctomycetes, Spirochaetes, and Euryarchaeota), some of which are methane-forming. A bifunctional enzyme, carbon monoxide dehydrogenase/acetyl-CoA synthase, catalyzes the reactions from CO2 to CO and from CO2 to a methyl group, and then to generate acetyl-CoA. (iii) The 3-hydroxypropionate bicycle is found in some green non-sulphur bacteria of the family Chloroflexaceae. In one complete turn of this bicycle, three molecules of bicarbonate are converted into one molecule of pyruvate. In addition, this bicycle provides the secondary benefit of useful intermediates for biosynthesis: acetyl-CoA, glyoxylate, and succinyl-CoA. (iv) The hydroxypropionate-hydroxybutyrate cycle is found in aerobic Crenarchaeota, Acidianus, Metallosphaera, and Sulfolobales. Some of the intermediates and the carboxylation reactions are the same as in the 3-hydroxypropionate bicycle. One complete turn of this cycle generates two molecules of acetyl-CoA, one of which is reutilized in the the cycle and the other is removed for cell material biosynthesis. (v) The dicarboxylate-hydroxybutyrate cycle was named after its intermediates: succinate (a kind of dicarboxylate) and hydroxybutyrate. This cycle has been found only in Ignicoccus hospitals, a strictly anaerobic hyperthermophilic archaea. Recent genome study suggests that this cycle may exist in Desulfurococcales (to which Ignicoccus belongs) and Thermoproteales (a taxon close to the origin of archaea). The first half of the cycle, from acetyl-CoA to succinate-CoA, corresponds to the reductive citric acid cycle and the latter half of the cycle, from succinate-CoA to two molecules of acetyl-CoA, corresponds to the hydroxypropionate-hydroxybutyrate cycle.

## Reductive citrate cycle (Arnon-Buchanan cycle) (module M00173, partly present)
Step 1: Acetyl-CoA => Pyruvate. Reaction R01196 or R10866. No gene is listed for this step.
Step 2: Pyruvate => Phosphoenolpyruvate. Reaction R00199 or R00206. No gene is listed for this step.
Step 3: Phosphoenolpyruvate => Oxaloacetate. Orthophosphate + Oxaloacetate <=> H2O + Phosphoenolpyruvate + CO2 (R00345, EC 4.1.1.31). Catalysed by phosphoenolpyruvate carboxylase: I862_03275.
Step 4: Oxaloacetate => (S)-Malate. (S)-Malate + NAD+ <=> Oxaloacetate + NADH + H+ (R00342, EC 1.1.1.37). Catalysed by malate dehydrogenase: I862_00315.
Step 5: (S)-Malate <=> Fumarate. (S)-Malate <=> Fumarate + H2O (R01082, EC 4.2.1.2). Catalysed by fumarate hydratase, class II: fumC (I862_06955).
Step 6: Fumarate <=> Succinate. Quinone + Succinate <=> Hydroquinone + Fumarate (R02164, EC 1.3.5.1). Catalysed by succinate dehydrogenase flavoprotein subunit: sdhA (I862_03120); succinate dehydrogenase iron-sulfur subunit: sdhB (I862_03720); succinate dehydrogenase cytochrome b subunit: I862_03130; succinate dehydrogenase membrane anchor subunit: I862_03125.
Step 7: Succinate => Succinyl-CoA. ATP + Succinate + CoA <=> ADP + Orthophosphate + Succinyl-CoA (R00405, EC 6.2.1.5). Catalysed by succinyl-CoA synthetase alpha subunit: I862_01915; succinyl-CoA synthetase beta subunit: I862_01910.
Step 8: Succinyl-CoA => 2-Oxoglutarate. Reaction R01197. No gene is listed for this step.
Step 9: 2-Oxoglutarate => Isocitrate. Isocitrate + NADP+ <=> 2-Oxoglutarate + CO2 + NADPH + H+ (R00267, EC 1.1.1.42). Catalysed by isocitrate dehydrogenase: I862_02665.
Step 10: Isocitrate => cis-Aconitate. Isocitrate <=> cis-Aconitate + H2O (R01900, EC 4.2.1.3). Catalysed by aconitate hydratase A / 2-methylisocitrate dehydratase: I862_01050.
Step 11: cis-Aconitate => Citrate. Citrate <=> cis-Aconitate + H2O (R01325, EC 4.2.1.3). Catalysed by aconitate hydratase A / 2-methylisocitrate dehydratase: I862_01050.
Step 12: Citrate => (3S)-Citryl-CoA. Reaction R01322. No gene is listed for this step.
Step 13: (3S)-Citryl-CoA => Oxaloacetate + Acetyl-CoA. Reaction R00354. No gene is listed for this step.

## Further reactions
  Acetoacetyl-CoA => Acetyl-CoA. 2 Acetyl-CoA <=> CoA + Acetoacetyl-CoA (R00238, EC 2.3.1.9). Catalysed by acetyl-CoA C-acetyltransferase: I862_06985.
  10-Formyltetrahydrofolate => 5,10-Methenyltetrahydrofolate. 5,10-Methenyltetrahydrofolate + H2O <=> 10-Formyltetrahydrofolate + H+ (R01655, EC 3.5.4.9). Catalysed by methylenetetrahydrofolate dehydrogenase (NADP+) / methenyltetrahydrofolate cyclohydrolase: I862_02370.
  5,10-Methenyltetrahydrofolate => 5,10-Methylenetetrahydrofolate. 5,10-Methylenetetrahydrofolate + NADP+ <=> 5,10-Methenyltetrahydrofolate + NADPH (R01220, EC 1.5.1.5). Catalysed by methylenetetrahydrofolate dehydrogenase (NADP+) / methenyltetrahydrofolate cyclohydrolase: I862_02370.
